One subsystem of Model Exported from COBRA Toolbox (emilpaulitz/PCM), a genome-scale metabolic model of an organism or community that the file does not name: 151 reactions and 9 genes.

1. ABC Acyl Transporter D family member 2, chloroplastic, EC 7.-.-.-
   [FA0705] CoA 16:0 [Palmitoyl-CoA] [outerChloroplastEnvelopeMembrane] + 0.0225689 prot_G00074 [chloroplast] → [FA0705] CoA 16:0 [Palmitoyl-CoA] [cytosol]
   Genes: ATAre_1_1G50070

2. ABC Acyl Transporter D family member 2, chloroplastic, EC 7.-.-.-
   [FA0705] CoA 18:0 [Stearoyl-CoA] [outerChloroplastEnvelopeMembrane] + 0.0225689 prot_G00074 [chloroplast] → [FA0705] CoA 18:0 [Stearoyl-CoA] [cytosol]
   Genes: ATAre_1_1G50070

3. ABC Acyl Transporter D family member 2, chloroplastic, EC 7.-.-.-
   [FA0705] CoA 18:1(9Z) [Oleoyl-CoA] [outerChloroplastEnvelopeMembrane] + 0.0225689 prot_G00074 [chloroplast] → [FA0705] CoA 18:1(9Z) [Oleoyl-CoA] [cytosol]
   Genes: ATAre_1_1G50070

4. fatty acid binding proteins, EC 7.-.-.-
   [FA0705] CoA 18:2(9Z,12Z) [Linoleoyl-CoA] [chloroplastMembrane] + 0.0225689 prot_G00074 [chloroplast] → [FA0705] CoA 18:2(9Z,12Z) [Linoleoyl-CoA] [cytosol]
   Genes: ATAre_1_1G50070

5. fatty acid binding proteins, EC 7.-.-.-
   [FA0705] CoA 18:3(9Z,12Z,15Z) [Linolenoyl-CoA] [chloroplastMembrane] + 0.0225689 prot_G00074 [chloroplast] → [FA0705] CoA 18:3(9Z,12Z,15Z) [Linolenoyl-CoA] [cytosol]
   Genes: ATAre_1_1G50070

6. protein FATTY ACID EXPORT 1, chloroplastic
   [FA0101] FA 16:0 [chloroplast] + 0.142116 prot_G00917 [chloroplast] → [FA0101] FA 16:0 [outerChloroplastEnvelopeMembrane]
   Genes: ATAre_1_3G52150

7. protein FATTY ACID EXPORT 1, chloroplastic
   [FA0101] FA 18:0 [chloroplast] + 0.142116 prot_G00917 [chloroplast] → [FA0101] FA 18:0 [outerChloroplastEnvelopeMembrane]
   Genes: ATAre_1_3G52150

8. Protein FATTY ACID EXPORT 1, chloroplastic
   [FA0101] FA 18:1(9Z) [chloroplast] + 0.142116 prot_G00917 [chloroplast] → [FA0101] FA 18:1(9Z) [outerChloroplastEnvelopeMembrane]
   Genes: ATAre_1_3G52150

9. 3-Aminopropanal transporter
   3-Aminopropanal [cytosol] → 3-Aminopropanal [chloroplast]
   Note: Uniprot information of subcellular localization of enzymes producing or consuming 3-Aminopropanal

10. CO diffusion of the chloroplast
   CO [chloroplast] → CO [cytosol]
   Note: Unclear fate; let CO be exported

11. transport, Coenzyme-A
   CoA [cytosol] → CoA [chloroplast]

12. transport, Coenzyme-A (reversible)
   CoA [chloroplast] → CoA [cytosol]

13. Fum exporter
   Fumarate [chloroplast] → Fumarate [cytosol]

14. Transport of GDP-L-fucose to rest of the cell
   GDP-L-fucose [chloroplast] → GDP-L-fucose [cytosol]
   Note: required for cell wall biosynthesis doi.org/10.1104/pp.103.022368

15. G6P exporter
   Orthophosphate [chloroplast] + beta-D-glucose 6-phosphate [cytosol] → Orthophosphate [cytosol] + beta-D-glucose 6-phosphate [chloroplast]

16. H-Cys exporter
   Homocysteine [chloroplast] → Homocysteine [cytosol]

17. Lys exporter
   Lysine [chloroplast] → Lysine [cytosol]

18. Transport of myo-Inositol to rest of the cell
   myo-Inositol [chloroplast] → myo-Inositol [cytosol]
   Note: Known to be shared in the whole plant doi.org/10.1105/tpc.10.5.753 doi.org/10.1111/j.1365-3040.1996.tb00023.x

19. Transport of Methylglyoxal from rest of the cell
   Methylglyoxal [cytosol] → Methylglyoxal [chloroplast]
   Note: There is evidence for de-toxification of Methylglyoxal, so add import

20. transport of N-Acetylserotonin
   N-Acetylserotonin [chloroplast] → N-Acetylserotonin [cytosol] + Melatonin precursor export pseudo metabolite [chloroplast]

21. NAD transporter
   NAD+ [cytosol] → NAD+ [chloroplast]

22. NAD transporter (reversible)
   NAD+ [chloroplast] → NAD+ [cytosol]

23. NO2 transporter
   Nitrite [cytosol] → Nitrite [chloroplast]

24. Transport of Pyridoxal phosphate; vitamin B6 from rest of the cell
   Pyridoxal phosphate [cytosol] → Pyridoxal phosphate [chloroplast]
   Note: Biosynthesis is cytosolic (doi.org/10.1073/pnas.0506228102) but B6 and enzymes interconverting its vitamers have been found in chloroplasts (e.g. doi.org/10.1016/j.plaphy.2010.10.003)

25. Polyol transporter 5
   D-Ribose [cytosol] → D-Ribose [chloroplast]

26. PRPP exporter
   5-Phosphoribosyl 1-pyrophosphate [chloroplast] → 5-Phosphoribosyl 1-pyrophosphate [cytosol]

27. Phe exporter
   Phenylalanine [chloroplast] → Phenylalanine [cytosol]

28. Transport of Lactoylglutathione to rest of the cell
   (R)-S-Lactoylglutathione [chloroplast] → (R)-S-Lactoylglutathione [cytosol]
   Note: Evidence for production exists (Q8W593); further pathway unclear; export for metabolism in mitochondria

29. Transport of Selenohomocysteine
   Selenohomocysteine [chloroplast] → Selenohomocysteine [cytosol]

30. Ser exporter
   Serine [chloroplast] → Serine [cytosol]

31. Transport of Succinate to rest of the cell
   Succinate [chloroplast] → Succinate [cytosol]
   Note: Fate of succinate in chloroplasts of plants is unknown; export it

32. transport, PA
   [GP1001] PA(16:0/18:2(9Z,12Z)), eukaryotic [outerChloroplastEnvelopeMembrane] + 0.2215 prot_G00146 [chloroplast] + 0.225779 prot_G00162 [chloroplast] + 0.243687 prot_G00912 [chloroplast] + 0.0643519 prot_Q8VY77 [chloroplast] + 0.370525 prot_Q9M903 [chloroplast] → [GP1001] PA(16:0/18:2(9Z,12Z)), eukaryotic [chloroplastMembrane]
   Genes: ATAre_1_1G28220 and ATAre_1_1G57240 and ATAre_1_3G29370 and At1g27695 and At3g06960

33. transport, PA
   [GP1001] PA(18:2(9Z,12Z)/18:2(9Z,12Z)) [outerChloroplastEnvelopeMembrane] + 0.2215 prot_G00146 [chloroplast] + 0.225779 prot_G00162 [chloroplast] + 0.243687 prot_G00912 [chloroplast] + 0.0643519 prot_Q8VY77 [chloroplast] + 0.370525 prot_Q9M903 [chloroplast] → [GP1001] PA(18:2(9Z,12Z)/18:2(9Z,12Z)) [chloroplastMembrane]
   Genes: ATAre_1_1G28220 and ATAre_1_1G57240 and ATAre_1_3G29370 and At1g27695 and At3g06960

34. transport, PA
   [GP1001] PA(18:1(9Z)_18:2(9Z,12Z)) [outerChloroplastEnvelopeMembrane] + 0.2215 prot_G00146 [chloroplast] + 0.225779 prot_G00162 [chloroplast] + 0.243687 prot_G00912 [chloroplast] + 0.0643519 prot_Q8VY77 [chloroplast] + 0.370525 prot_Q9M903 [chloroplast] → [GP1001] PA(18:1(9Z)_18:2(9Z,12Z)) [chloroplastMembrane]
   Genes: ATAre_1_1G28220 and ATAre_1_1G57240 and ATAre_1_3G29370 and At1g27695 and At3g06960

35. transport of tryptophan
   L-Tryptophan [chloroplast] → L-Tryptophan [cytosol] + Melatonin biosynthesis ex-/import constraint [chloroplast]

36. transport of 5-methoxytryptamine
   5-Methoxytryptamine [cytosol] + Melatonin biosynthesis ex-/import constraint [chloroplast] → 5-Methoxytryptamine [chloroplast]

37. transport of serotonin
   Serotonin [cytosol] + Melatonin biosynthesis ex-/import constraint [chloroplast] → Serotonin [chloroplast]

38. Transport of primary fluorescent chlorophyll catabolite to rest of the cell
   Primary fluorescent chlorophyll catabolite [chloroplast] → Primary fluorescent chlorophyll catabolite [cytosol]

39. Choline transporter
   Choline [cytosol] → Choline [chloroplast]
   Note: 10.1006/MBEN.2000.0158

40. Transport of dCMP from rest of the cell
   dCMP [cytosol] → dCMP [chloroplast]
   Note: Cytidine synthesis occurs in the cytosol exclusively, but the reactions downstream are identified in chloroplast

41. Transport of Deoxycytidine from rest of the cell
   Deoxycytidine [cytosol] → Deoxycytidine [chloroplast]
   Note: Cytidine synthesis occurs in the cytosol exclusively, but the reactions downstream are identified in chloroplast

42. Transport of Decanoic acid to rest of the cell
   Decanoic acid [chloroplast] → Decanoic acid [cytosol]
   Note: Evidence for enzymes producing is there, but furhter fate is unclear

43. Transport of Dodecanoic acid to rest of the cell
   Dodecanoic acid [chloroplast] → Dodecanoic acid [cytosol]
   Note: Evidence for enzymes producing is there, but furhter fate is unclear

44. Transport of ent-Isokaurene to rest of the cell
   ent-Isokaurene [chloroplast] → ent-Isokaurene [cytosol]
   Note: Diterpene synthesized in chloroplasts, but further pathway's sub-cellular localization unknown 10.1016/j.febslet.2011.09.038

45. Transport of ent-kaurene to rest of the cell
   ent-Kaurene [chloroplast] → ent-Kaurene [cytosol]

46. transport of melatonin
   Melatonin [chloroplast] → Melatonin [cytosol] + Melatonin precursor export pseudo metabolite [chloroplast]

47. Transport of alpha,alpha-Trehalose to rest of the cell
   alpha,alpha-Trehalose [chloroplast] → alpha,alpha-Trehalose [cytosol]

48. Ammonia transporter
   Ammonia [cytosol] → Ammonia [chloroplast]

49. Transport of Octanoic acid to rest of the cell
   Octanoic acid [chloroplast] → Octanoic acid [cytosol]
   Note: Evidence for enzymes producing is there, but furhter fate is unclear

50. 2-Oxoglutaramate transporter
   2-Oxoglutaramate [cytosol] → 2-Oxoglutaramate [chloroplast]

51. 2-Oxosuccinamate transporter
   2-Oxosuccinamate [cytosol] → 2-Oxosuccinamate [chloroplast]

52. p-ABA transporter, precursor for THF production
   4-Aminobenzoate; p-ABA [chloroplast] → 4-Aminobenzoate; p-ABA [cytosol] + THF biosynthesis ex-/import constraint [chloroplast]
   Note: 10.1111/j.1399-3054.2006.00587.x

53. Tr_THF
   5,6,7,8-Tetrahydrofolate [cytosol] + THF biosynthesis ex-/import constraint [chloroplast] → 5,6,7,8-Tetrahydrofolate [chloroplast]
   Note: 10.1111/j.1399-3054.2006.00587.x

54. Tr_THF (reversible)
   5,6,7,8-Tetrahydrofolate [chloroplast] → 5,6,7,8-Tetrahydrofolate [cytosol] + THF biosynthesis ex-/import constraint [chloroplast]
   Note: 10.1111/j.1399-3054.2006.00587.x

55. Transport of 9beta-Pimara-7,15-diene to rest of the cell
   9beta-Pimara-7,15-diene [chloroplast] → 9beta-Pimara-7,15-diene [cytosol]
   Note: precursor for oryzallexins, but further pathway's sub-cellular localization unknown doi.org/10.1111/j.1365-313x.2010.04408.x

56. Transport of Putrescine to rest of the cell
   Putrescine [chloroplast] → Putrescine [cytosol]
   Note: Necessary based on enzymes producing/consuming putrescine

57. riboflavin transporter
   Riboflavin [chloroplast] → Riboflavin [cytosol]
   Note: Riboflavin produced in chloroplasts and metabolized in plastid, cytosol, mitochondrion according to Sandoval et al 2008 ( 10.1074/jbc.M803416200 )

58. Transport of Sandaracopimaradiene to rest of the cell
   (+)-Sandaracopimaradiene [chloroplast] → (+)-Sandaracopimaradiene [cytosol]
   Note: precursor for oryzallexins, but further pathway's sub-cellular localization unknown dx.doi.org/10.1104/pp.111.187518

59. Sucrose transporter
   Sucrose [cytosol] + 7.93429 prot_Q0WWW9 [chloroplast] → Sucrose [chloroplast]
   Genes: At5g59250

60. trans-zeatin riboside transporter, precursor for zeatin/cytokininin production
   trans-Zeatin riboside [chloroplast] → trans-Zeatin riboside [cytosol]

61. Transport of Tetradecanoic acid to rest of the cell
   Tetradecanoic acid [chloroplast] → Tetradecanoic acid [cytosol]
   Note: Evidence for enzymes producing is there, but furhter fate is unclear

62. Transport of alpha-Tocopherol to rest of the cell
   alpha-Tocopherol [chloroplast] → alpha-Tocopherol [cytosol]

63. Xanthoxin transporter, precursor for ABA production
   Xanthoxin [chloroplast] → Xanthoxin [cytosol]
   Note: 10.1073/pnas.2502160122

64. t_CLT
   gamma-L-Glutamyl-L-cysteine [chloroplast] → gamma-L-Glutamyl-L-cysteine [cytosol]

65. t_MEX
   Maltose [chloroplast] → Maltose [cytosol]

66. t_XPT_E4P
   Orthophosphate [chloroplast] + D-Erythrose 4-phosphate [cytosol] → Orthophosphate [cytosol] + Erythrose 4-phosphate [chloroplast]

67. t_XPT_R5P
   Orthophosphate [chloroplast] + D-Ribulose 5-phosphate [cytosol] → Orthophosphate [cytosol] + Ribulose 5-phosphate [chloroplast]

68. t_XPT_X5P
   Orthophosphate [chloroplast] + D-Xylulose 5-phosphate [cytosol] → Orthophosphate [cytosol] + Xylulose 5-phosphate [chloroplast]

69. t_pGlcT
   Glucose [chloroplast] → Glucose [cytosol]

70. AC diffusion
   Acetate [cytosol] → Acetate [chloroplast]

71. AC diffusion (reversible)
   Acetate [chloroplast] → Acetate [cytosol]

72. Brittle1 protein transporter
   Adenosine 5-monophosphate [chloroplast] → Adenosine 5-monophosphate [cytosol]

73. NAD transporter (reversible)
   Adenosine 5-monophosphate [cytosol] + NAD+ [chloroplast] → Adenosine 5-monophosphate [chloroplast] + NAD+ [cytosol]

74. NAD transporter
   Adenosine 5-monophosphate [chloroplast] + NAD+ [cytosol] → Adenosine 5-monophosphate [cytosol] + NAD+ [chloroplast]

75. Brittle1 protein transporter
   Adenosine 5-diphosphate [chloroplast] → Adenosine 5-diphosphate [cytosol]

76. NAD transporter (reversible)
   Adenosine 5-diphosphate [cytosol] + NAD+ [chloroplast] → Adenosine 5-diphosphate [chloroplast] + NAD+ [cytosol]

77. NAD transporter
   Adenosine 5-diphosphate [chloroplast] + NAD+ [cytosol] → Adenosine 5-diphosphate [cytosol] + NAD+ [chloroplast]

78. t_NTT (reversible)
   Adenosine 5-triphosphate [chloroplast] + Adenosine 5-diphosphate [cytosol] → Adenosine 5-triphosphate [cytosol] + Adenosine 5-diphosphate [chloroplast]

79. Nucleotide transporter
   Adenosine 5-triphosphate [cytosol] + Adenosine 5-diphosphate [chloroplast] + Orthophosphate [chloroplast] → Adenosine 5-triphosphate [chloroplast] + Adenosine 5-diphosphate [cytosol] + Orthophosphate [cytosol]

80. Brittle1 protein transporter
   Adenosine 5-triphosphate [chloroplast] → Adenosine 5-triphosphate [cytosol]

81. Import Pi
   3 H2O, water [cytosol] + 3 Adenosine 5-triphosphate [cytosol] → 3 Adenosine 5-diphosphate [cytosol] + 2 Orthophosphate [cytosol] + Orthophosphate [chloroplast] + 3 H+, proton [chloroplast]

82. transport, PC (reversible)
   H+, proton [chloroplast] → H+, proton [cytosol]

83. transport, PC
   H+, proton [cytosol] → H+, proton [chloroplast]

84. Tr_Pyr_H_hc (reversible)
   Pyruvate [chloroplast] + H+, proton [chloroplast] → Pyruvate [cytosol] + H+, proton [cytosol]

85. Tr_Pyr_H_hc
   Pyruvate [cytosol] + H+, proton [cytosol] → Pyruvate [chloroplast] + H+, proton [chloroplast]

86. Tr_Pyr_Mal_hc
   Pyruvate [chloroplast] + Malate [cytosol] → Pyruvate [cytosol] + Malate [chloroplast]

87. Tr_Pyr_Mal_hc (reversible)
   Pyruvate [cytosol] + Malate [chloroplast] → Pyruvate [chloroplast] + Malate [cytosol]

88. t_DiT2
   Glutamate [chloroplast] + Malate [cytosol] → Glutamate [cytosol] + Malate [chloroplast]

89. Glu importer
   Glutamate [cytosol] → Glutamate [chloroplast]

90. t_DiT1
   alpha-Ketoglutarate, 2-Oxoglutarate [cytosol] + Malate [chloroplast] → alpha-Ketoglutarate, 2-Oxoglutarate [chloroplast] + Malate [cytosol]

91. t_DiT1b
   Oxaloacetate [cytosol] + Malate [chloroplast] → Oxaloacetate [chloroplast] + Malate [cytosol]

92. transport, Uracil
   H+, proton [cytosol] + Pyrimidine (precursor) ex-/import pseudo metabolite [chloroplast] + Uracil [cytosol] + 14.4557 prot_G01542 [chloroplast] → H+, proton [chloroplast] + Uracil [chloroplast]
   Genes: ATAre_1_5G12450

93. t_NTT
   Adenosine 5-triphosphate [cytosol] + Adenosine 5-diphosphate [chloroplast] → Adenosine 5-triphosphate [chloroplast] + Adenosine 5-diphosphate [cytosol]

94. transport, CMP
   Cytidine 5-monophosphate [chloroplast] → Cytidine 5-monophosphate [cytosol]

95. transport, CMP (reversible)
   Cytidine 5-monophosphate [cytosol] → Cytidine 5-monophosphate [chloroplast]

96. CO2 diffusion
   CO2, carbon dioxide [cytosol] → CO2, carbon dioxide [chloroplast]

97. CO2 diffusion (reversible)
   CO2, carbon dioxide [chloroplast] → CO2, carbon dioxide [cytosol]

98. transport, CTP
   Cytidine triphosphate [cytosol] → Cytidine triphosphate [chloroplast]

99. transport, CTP (reversible)
   Cytidine triphosphate [chloroplast] → Cytidine triphosphate [cytosol]

100. transport, CAs
   N-Carbamoyl-L-aspartate [chloroplast] → N-Carbamoyl-L-aspartate [cytosol] + Pyrimidine (precursor) ex-/import pseudo metabolite [chloroplast]

101. transport, CAs (reversible)
   N-Carbamoyl-L-aspartate [cytosol] + Pyrimidine (precursor) ex-/import pseudo metabolite [chloroplast] → N-Carbamoyl-L-aspartate [chloroplast]

102. transport, dAD
   (R)-N6-dihydrolipoyl-L-lysyl-(protein) [cytosol] → (R)-N6-dihydrolipoyl-L-lysyl-(protein) [chloroplast]

103. transport, dAD (reversible)
   (R)-N6-dihydrolipoyl-L-lysyl-(protein) [chloroplast] → (R)-N6-dihydrolipoyl-L-lysyl-(protein) [cytosol]

104. transport, GDP
   Guanosine diphosphate [cytosol] → Guanosine diphosphate [chloroplast]

105. transport, GDP (reversible)
   Guanosine diphosphate [chloroplast] → Guanosine diphosphate [cytosol]

106. transport, PC
   [GP0101] PC(16:0/18:2(9Z,12Z)) [cytosol] → [GP0101] PC(16:0/18:2(9Z,12Z)) [outerChloroplastEnvelopeMembrane]

107. transport, PC (reversible)
   [GP0101] PC(16:0/18:2(9Z,12Z)) [outerChloroplastEnvelopeMembrane] → [GP0101] PC(16:0/18:2(9Z,12Z)) [cytosol]

108. transport, PC
   [GP0101] PC(18:1(9Z)_18:2(9Z,12Z)) [cytosol] → [GP0101] PC(18:1(9Z)_18:2(9Z,12Z)) [outerChloroplastEnvelopeMembrane]

109. transport, PC (reversible)
   [GP0101] PC(18:1(9Z)_18:2(9Z,12Z)) [outerChloroplastEnvelopeMembrane] → [GP0101] PC(18:1(9Z)_18:2(9Z,12Z)) [cytosol]

110. transport, PC
   [GP0101] PC(18:2(9Z,12Z)/18:2(9Z,12Z)) [cytosol] → [GP0101] PC(18:2(9Z,12Z)/18:2(9Z,12Z)) [outerChloroplastEnvelopeMembrane]

111. transport, PC (reversible)
   [GP0101] PC(18:2(9Z,12Z)/18:2(9Z,12Z)) [outerChloroplastEnvelopeMembrane] → [GP0101] PC(18:2(9Z,12Z)/18:2(9Z,12Z)) [cytosol]

112. transport, GTP
   Guanosine triphosphate [cytosol] → Guanosine triphosphate [chloroplast]

113. transport, GTP (reversible)
   Guanosine triphosphate [chloroplast] → Guanosine triphosphate [cytosol]

114. H2O diffusion
   H2O, water [cytosol] → H2O, water [chloroplast]

115. H2O diffusion (reversible)
   H2O, water [chloroplast] → H2O, water [cytosol]

116. H2S diffusion
   Hydrosulfide [cytosol] → Hydrosulfide [chloroplast]

117. H2S diffusion (reversible)
   Hydrosulfide [chloroplast] → Hydrosulfide [cytosol]

118. transport, MOB
   3-Methyl-2-oxobutanoate [chloroplast] → 3-Methyl-2-oxobutanoate [cytosol]

119. transport, MOB (reversible)
   3-Methyl-2-oxobutanoate [cytosol] → 3-Methyl-2-oxobutanoate [chloroplast]

120. transport, NAR
   Nicotinic acid ribonucleotide [chloroplast] → Nicotinic acid ribonucleotide [cytosol]

121. transport, NAR (reversible)
   Nicotinic acid ribonucleotide [cytosol] → Nicotinic acid ribonucleotide [chloroplast]

122. O2 diffusion
   O2, oxygen [cytosol] → O2, oxygen [chloroplast]

123. O2 diffusion (reversible)
   O2, oxygen [chloroplast] → O2, oxygen [cytosol]

124. transport, OPDA
   [FA0201] FA 18:4;O [(15Z)-12-Oxophyto-10,15-dienoate] [chloroplastMembrane] → [FA0201] FA 18:4;O [(15Z)-12-Oxophyto-10,15-dienoate] [cytosol]

125. transport, OPDA (reversible)
   [FA0201] FA 18:4;O [(15Z)-12-Oxophyto-10,15-dienoate] [cytosol] → [FA0201] FA 18:4;O [(15Z)-12-Oxophyto-10,15-dienoate] [chloroplastMembrane]

126. transport, SA
   Shikimate [chloroplast] → Shikimate [cytosol]

127. transport, SA (reversible)
   Shikimate [cytosol] → Shikimate [chloroplast]

128. SO4 diffusion
   Sulfate [cytosol] → Sulfate [chloroplast]

129. SO4 diffusion (reversible)
   Sulfate [chloroplast] → Sulfate [cytosol]

130. Diffusion of selenate (analogously to SO4)
   Selenate [cytosol] → Selenate [chloroplast]

131. Diffusion of selenate (analogously to SO4) (reversible)
   Selenate [chloroplast] → Selenate [cytosol]

132. TP/Pi translocator
   Orthophosphate [cytosol] + 3-Phosphoglycerate [chloroplast] → Orthophosphate [chloroplast] + 3-Phosphoglycerate [cytosol]

133. TP/Pi translocator (reversible)
   Orthophosphate [chloroplast] + 3-Phosphoglycerate [cytosol] → Orthophosphate [cytosol] + 3-Phosphoglycerate [chloroplast]

134. t TPT DAP
   Orthophosphate [cytosol] + glycerone phosphate [chloroplast] + 3-Phosphoglycerate [cytosol] → Orthophosphate [chloroplast] + Dihydroxyacetone phosphate [cytosol] + 3-Phosphoglycerate [chloroplast]

135. TP/Pi translocator (reversible)
   Orthophosphate [chloroplast] + Dihydroxyacetone phosphate [cytosol] → Orthophosphate [cytosol] + glycerone phosphate [chloroplast]

136. TP/Pi translocator
   Orthophosphate [cytosol] + glycerone phosphate [chloroplast] → Orthophosphate [chloroplast] + Dihydroxyacetone phosphate [cytosol]

137. t TPT G3P
   Orthophosphate [cytosol] + Glyceraldehyde 3-phosphate [chloroplast] + 3-Phosphoglycerate [cytosol] → Orthophosphate [chloroplast] + Glyceraldehyde 3-phosphate [cytosol] + 3-Phosphoglycerate [chloroplast]

138. TP/Pi translocator (reversible)
   Orthophosphate [chloroplast] + Glyceraldehyde 3-phosphate [cytosol] → Orthophosphate [cytosol] + Glyceraldehyde 3-phosphate [chloroplast]

139. TP/Pi translocator
   Orthophosphate [cytosol] + Glyceraldehyde 3-phosphate [chloroplast] → Orthophosphate [chloroplast] + Glyceraldehyde 3-phosphate [cytosol]

140. adomet / adohcy exchange
   Adenosylhomocysteine [cytosol] + S-Adenosylmethionine [chloroplast] → Adenosylhomocysteine [chloroplast] + S-Adenosylmethionine [cytosol]
   Note: see doi.org/10.1104/pp.106.086975 , doi.org/10.3389/fpls.2021.643403

141. adomet / adohcy exchange (reversible)
   Adenosylhomocysteine [chloroplast] + S-Adenosylmethionine [cytosol] → Adenosylhomocysteine [cytosol] + S-Adenosylmethionine [chloroplast]
   Note: see doi.org/10.1104/pp.106.086975 , doi.org/10.3389/fpls.2021.643403

142. transport, beta-GG
   3-beta-D-Galactosyl-sn-glycerol [chloroplast] → 3-beta-D-Galactosyl-sn-glycerol [cytosol]

143. transport, beta-GG (reversible)
   3-beta-D-Galactosyl-sn-glycerol [cytosol] → 3-beta-D-Galactosyl-sn-glycerol [chloroplast]

144. transport, tRNA
   tRNA(Glu) [cytosol] → tRNA(Glu) [chloroplast]

145. transport, tRNA (reversible)
   tRNA(Glu) [chloroplast] → tRNA(Glu) [cytosol]

146. glycolate transporter
   Glycolate [chloroplast] → Glycolate [cytosol] + photorespiration exchange constraint [chloroplast]

147. glycolate transporter (reversible)
   Glycolate [cytosol] + photorespiration exchange constraint [chloroplast] → Glycolate [chloroplast]

148. glycerate transporter (reversible)
   D-glycerate [cytosol] + photorespiration exchange constraint [chloroplast] + 0.448197 prot_standard [chloroplast] → Glycerate [chloroplast]

149. glycerate transporter
   Glycerate [chloroplast] + 0.448197 prot_standard [chloroplast] → D-glycerate [cytosol] + photorespiration exchange constraint [chloroplast]

150. t_PPT
   Orthophosphate [chloroplast] + Phosphoenolpyruvate [cytosol] → Orthophosphate [cytosol] + Phosphoenolpyruvate [chloroplast]

151. t_PPT (reversible)
   Orthophosphate [cytosol] + Phosphoenolpyruvate [chloroplast] → Orthophosphate [chloroplast] + Phosphoenolpyruvate [cytosol]

Genes: ATAre_1_1G50070, ATAre_1_3G52150, ATAre_1_1G28220, ATAre_1_1G57240, ATAre_1_3G29370, At1g27695, At3g06960, ATAre_1_5G12450, At5g59250

Subsystem: transport